# De Novo Triacylglycerol Biosynthesis TG(15:0/14:0/18:3(9Z,12Z,15Z)) (SMP0167730)

Organism: Rattus norvegicus
Category: Metabolite Pathway / Metabolic
Propagated by homology from SMP0016943

## Summary
A triglyceride (TG, triacylglycerol, TAG, or triacylglyceride) is an ester derived from glycerol and three fatty acids. Triglycerides are the main constituents of body fat in humans and other animals, as well as vegetable fat. They are also present in the blood to enable the bidirectional transference of adipose fat and blood glucose from the liver, and are a major component of human skin oils. (Wikipedia) De novo biosynthesis of triglycerides is also known as the phosphatidic acid pathway, and it is mainly associated with the liver and adipose tissue. All membrane-localized enzymes are coloured dark green in the image. First, dihydroxyacetone phosphate (or glycerone phosphate) from glycolysis is used by the cytosolic enzyme glycerol-3-phosphate dehydrogenase [NAD(+)] to synthesize sn-glycerol 3-phosphate. Second, the mitochondrial outer membrane enzyme glycerol-3-phosphate acyltransferase esterifies an acyl-group to the sn-1 position of sn-glycerol 3-phosphate to form 1-acyl-sn-glycerol 3-phosphate (lysophosphatidic acid or LPA). The next three steps are localized to the endoplasmic reticulum membrane. The enzyme 1-acyl-sn-glycerol-3-phosphate acyltransferase converts LPA into phosphatidic acid (1,2-diacyl-sn-glycerol 3-phosphate) by esterifying an acyl-group to the sn-2 position of the glycerol backbone. Next, magnesium-dependent phosphatidate phosphatase catalyzes the conversion of phosphatidic acid into diacylglycerol. Last, the enzyme diacylglycerol O-acyltransferase synthesizes triacylglycerol from diacylglycerol and a fatty acyl-CoA.

## Proteins
Glycerol-3-phosphate dehydrogenase [NAD(+)], cytoplasmic (Gpd1, Q5I0F4)

## Metabolites
Coenzyme A; DG(15:0/14:0/0:0); Dihydroxyacetone phosphate; Glycerol 3-phosphate; Hydrogen Ion; LysoPA(15:0/0:0); NAD; NADH; PA(15:0/14:0); Pentadecanoyl-CoA; Phosphate; Tetradecanoyl-CoA ; TG(15:0/14:0/18:3(9Z,12Z,15Z)); Water; α-Linolenoyl-CoA

## Reactions among these elements
1. Dihydroxyacetone phosphate + NADH => Glycerol 3-phosphate + NAD; enzyme: Glycerol-3-phosphate dehydrogenase [NAD(+)], cytoplasmic
2. Pentadecanoyl-CoA + Glycerol 3-phosphate => Coenzyme A + LysoPA(15:0/0:0); enzyme: Glycerol-3-phosphate acyltransferase (Gpat2), glycerol-3-phosphate acyltransferase
3. LysoPA(15:0/0:0) + Tetradecanoyl-CoA  => Coenzyme A + PA(15:0/14:0); enzyme: 1-Acyl-sn-glycerol-3-phosphate acyltransferase
4. PA(15:0/14:0) + Water => DG(15:0/14:0/0:0) + Phosphate; enzyme: Phosphatidate phosphatase
5. DG(15:0/14:0/0:0) + α-Linolenoyl-CoA => TG(15:0/14:0/18:3(9Z,12Z,15Z)) + Coenzyme A; enzyme: Diacylglycerol O-acyltransferase

## References
PMID 15057822, PMID 22673903